Cardiolipin Biosynthesis CL(a-13:0/i-13:0/i-14:0/22:0) (SMP0379608)

Organism: Homo sapiens
Category: Metabolite Pathway / Metabolic

Description:
Cardiolipin (CL) is an important component of the inner mitochondrial membrane where it constitutes about 20% of the total lipid composition. It is essential for the optimal function of numerous enzymes that are involved in mitochondrial energy metabolism (Wikipedia). Cardiolipin biosynthesis occurs mainly in the mitochondria, but there also exists an alternative synthesis route for CDP-diacylglycerol that takes place in the endoplasmic reticulum. This second route may supplement this pathway. All membrane-localized enzymes are coloured dark green in the image. First, dihydroxyacetone phosphate (or glycerone phosphate) from glycolysis is used by the cytosolic enzyme glycerol-3-phosphate dehydrogenase [NAD(+)] to synthesize sn-glycerol 3-phosphate. Second, the mitochondrial outer membrane enzyme glycerol-3-phosphate acyltransferase esterifies an acyl-group to the sn-1 position of sn-glycerol 3-phosphate to form 1-acyl-sn-glycerol 3-phosphate (lysophosphatidic acid or LPA). Third, the enzyme 1-acyl-sn-glycerol-3-phosphate acyltransferase converts LPA into phosphatidic acid (PA or 1,2-diacyl-sn-glycerol 3-phosphate) by esterifying an acyl-group to the sn-2 position of the glycerol backbone. PA is then transferred to the inner mitochondrial membrane to continue cardiolipin synthesis. Fourth, magnesium-dependent phosphatidate cytidylyltransferase catalyzes the conversion of PA into CDP-diacylglycerol. Fifth, CDP-diacylglycerol--glycerol-3-phosphate 3-phosphatidyltransferase synthesizes phosphatidylglycerophosphate (PGP). Sixth, phosphatidylglycerophosphatase and protein-tyrosine phosphatase dephosphorylates PGP to form phosphatidylglycerol (PG). Last, cardiolipin synthase catalyzes the synthesis of cardiolipin by transferring a phosphatidyl group from a second CDP-diacylglycerol to PG. It requires a divalent metal cation cofactor.

References:
PMID 16678169, PMID 21173190, PMID 22409430, PMID 18238778, PMID 24549054, PMID 7772607, PMID 14702039, PMID 17974005